One subsystem of AGORA2 Campylobacter fetus subsp fetus 006A 0073, a genome-scale metabolic model of Campylobacter fetus subsp fetus 006A 0073, version 2.01: 3 reactions and 3 genes.

- Adenine + 5-Phospho-alpha-D-ribose 1-diphosphate => AMP + Diphosphate in the cytosol. Adenine Phosphoribosyltransferase (EC 2.4.2.7, 2.4.2.8), encoded by AVZ35_RS07700.
- Guanine + 5-Phospho-alpha-D-ribose 1-diphosphate => GMP + Diphosphate in the cytosol. Guanine Phosphoribosyltransferase (EC 2.4.2.22, 2.4.2.7, 2.4.2.8), encoded by AVZ35_RS05165.
- 5-Phospho-alpha-D-ribose 1-diphosphate + uracil => Diphosphate + UMP in the cytosol. uracil phosphoribosyltransferase (EC 2.4.2.9), encoded by unknown gene and AVZ35_RS01115.

Subsystem: Nucleotide salvage pathway